Energy Metabolism in an organism or community that the file does not name
Subsystem of ChargeInt (egreen18/LrGG_GEM), a genome-scale metabolic model of an organism or community that the file does not name. It holds 4 reactions and 1 gene.
The model file names no subsystems; reactions are grouped by the subsystem or pathway that their identifiers have in BiGG, VMH, KEGG or MetaCyc, so a group may be only a fragment of its pathway.

1. Quinon:iron(III) oxidoreductase (R_FERIRDe)
   2 Fe3+ [extracellular space] + Ubiquinol [cytosol] -> 2 H+ [extracellular space] + Ubiquinone [cytosol] + 2 Fe2+ [extracellular space]
   Note: MetaNetX (MNX) Equation: MNXR82845

2. Ferredoxin NADPH linked hydrogenase (R_HYDFDN2r)
   NADP+ + 2 H2 + Ferredoxin (oxidized form 4:2) <-> 3 H+ + NADPH + Ferredoxin (reduced form 4:2)  (cytosol)
   Note: MetaNetX (MNX) Equation: MNXR83135

3. Rubredoxin oxidoreductase (R_RDXR)
   NADH + 2 Rubredoxin oxidized -> H+ + NAD+ + 2 Rubredoxin reduced  (cytosol)
   Genes: lcl_NC_013198_1_prot_WP_005687428_1_178
   Note: MetaNetX (MNX) Equation: MNXR84103

4. Rubredoxin oxygen reductase (R_ROO)
   O2 + 4 H+ + 4 Rubredoxin reduced -> 2 H2O + 4 Rubredoxin oxidized  (cytosol)
   Note: MetaNetX (MNX) Equation: MNXR84135